One subsystem of Results_151012_glucose_0.25_iMM904_NADcorrected_1127_FTHFLm (tlawrence3/Tasmanian-Devil), a genome-scale metabolic model of Saccharomyces cerevisiae S288C: 31 reactions and 22 genes.
The model file names no subsystems; reactions are grouped by the subsystem or pathway that their identifiers have in BiGG, VMH, KEGG or MetaCyc, so a group may be only a fragment of its pathway.

reaction | equation | compartment | EC | gene rule | PMID
Chorismate pyruvate lyase | chorismate → 4_Hydroxybenzoate + Pyruvate | cytosol | 4.1.3.40 | - | -
3,4-Dihydroxy-2-butanone-4-phosphate synthase | D Ribulose 5 phosphate → 3 4 dihydroxy 2 butanone 4 phosphate + Formate + H | cytosol | 4.1.99.12 | RIB3 | -
Riboflavin synthase | 4 1 D Ribitylamino 5 aminouracil + 3 4 dihydroxy 2 butanone 4 phosphate → 6 7 Dimethyl 8 1 D ribityl lumazine + 2 H2O + Phosphate | cytosol | 2.5.1.78, 2.5.1.9 | RIB4 | -
Riboflavin synthase | 2 6 7 Dimethyl 8 1 D ribityl lumazine → 4 1 D Ribitylamino 5 aminouracil + Riboflavin | cytosol | 2.5.1.9 | RIB5 | -
Riboflavin kinase | ATP + Riboflavin → ADP + FMN + H | cytosol | 2.7.1.26 | FMN1 | -
FMN adenylyltransferase | ATP + FMN + H → FAD + Diphosphate | cytosol | 2.7.7.2 | FAD1 | -
Dihydrofolate synthase | ATP + Dihydropteroate + L_Glutamate → ADP + 7 8 Dihydrofolate + H + Phosphate | cytosol | 6.3.2.12, 6.3.2.17 | - | -
Gamma-glutamylcysteine synthetase | ATP + L_Cysteine + L_Glutamate → ADP + gamma L Glutamyl L cysteine + H + Phosphate | cytosol | 6.3.2.2 | GSH1 | -
Glutathione synthetase | ATP + gamma L Glutamyl L cysteine + Glycine → ADP + Reduced_glutathione + H + Phosphate | cytosol | 6.3.2.3 | GSH2 | -
GTP cyclohydrolase I | GTP + H2O → 2 Amino 4 hydroxy 6 erythro 1 2 3 trihydroxypropyl dihydropteridine triphosphate + Formate + H | cytosol | 3.5.4.16 | FOL2 | -
Dihydroneopterin triphosphate pyrophosphatase | 2 Amino 4 hydroxy 6 erythro 1 2 3 trihydroxypropyl dihydropteridine triphosphate + H2O → Dihydroneopterin_monophosphate + H + Diphosphate | cytosol | 3.6.1.67 | - | -
Dihydroneopterin monophosphate dephosphorylase | Dihydroneopterin_monophosphate + H2O → Dihydroneopterin + Phosphate | cytosol | 3.6.1, 3.6.1.- | GET3 | -
Isopentenyl-diphosphate D-isomerase | Isopentenyl_diphosphate ⇌ Dimethylallyl_diphosphate | cytosol | 5.3.3.2 | IDI1 | -
Dimethylallyltranstransferase | Dimethylallyl_diphosphate + Isopentenyl_diphosphate → Geranyl_diphosphate + Diphosphate | cytosol | 2.5.1.1 | ERG20 | -
Geranyltranstransferase | Geranyl_diphosphate + Isopentenyl_diphosphate → Farnesyl_diphosphate + Diphosphate | cytosol | 2.5.1.10 | ERG20 | -
NAD kinase | ATP + NAD+ → ADP + H + NADP+ | cytosol | 2.7.1.23 | UTR1 or YEF1 or POS5 | -
NADP phosphatase | H2O + NADP+ → NAD+ + Phosphate | cytosol | 3.1.3.-, 3.1.3.1, 3.1.3.2 | - | -
Nicotinamide-nucleotide adenylyltransferase | ATP + H + NMN → NAD+ + Diphosphate | cytosol | 2.7.7.1, 2.7.7.18 | NMA1 or NMA2 | -
Pyrimidine phosphatase | 5 Amino 6 5 phosphoribitylamino uracil + H2O → 4 1 D Ribitylamino 5 aminouracil + Phosphate | cytosol | 3.1.3.-, 3.1.3.104 | - | -
Pantothenate kinase | ATP + R Pantothenate → D 4 Phosphopantothenate + ADP + H | cytosol | 2.7.1.33 | CAB1 | -
Phosphopantothenate-cysteine ligase | D 4 Phosphopantothenate + CTP + L_Cysteine → N R 4 Phosphopantothenoyl L cysteine + CMP + H + Diphosphate | cytosol | 6.3.2.5 | - | -
Phosphopantothenoylcysteine decarboxylase | N R 4 Phosphopantothenoyl L cysteine + H → CO2 + Pantetheine 4 phosphate | cytosol | 4.1.1.36 | - | -
Pantetheine-phosphate adenylyltransferase | ATP + H + Pantetheine 4 phosphate → Dephospho_CoA + Diphosphate | cytosol | 2.7.7.3 | - | -
Dephospho-CoA kinase | ATP + Dephospho_CoA → ADP + Coenzyme_A + H | cytosol | 2.7.1.24 | - | -
Porphobilinogen synthase | 2 5 Amino 4 oxopentanoate → 2 H2O + H + Porphobilinogen | cytosol | 4.2.1.24 | HEM2 | -
Hydroxymethylbilane synthase | H2O + 4 Porphobilinogen → Hydroxymethylbilane + 4 Ammonium | cytosol | 2.5.1.61, 4.3.1.8 | HEM3 | -
Uroporphyrinogen-III synthase | Hydroxymethylbilane → H2O + Uroporphyrinogen_III | cytosol | 4.2.1.75 | HEM4 | -
Uroporphyrinogen decarboxylase (uroporphyrinogen III) | 4 H + Uroporphyrinogen_III → 4 CO2 + Coproporphyrinogen_III | cytosol | 4.1.1.37 | HEM12 | -
Coproporphyrinogen oxidase (O2 required) | Coproporphyrinogen_III + 2 H + O2 → 2 CO2 + 2 H2O + Protoporphyrinogen_IX | cytosol | 1.3.3.3 | HEM13 | -
Hypothetical enyme | H2O + Pyridoxamine 5 phosphate → Phosphate + Pyridoxamine | cytosol | 3.1.3.74 | - | -
Pyridoxamine kinase | ATP + Pyridoxamine → ADP + H + Pyridoxamine 5 phosphate | cytosol | 2.7.1.35 | - | -

Genes: HEM13, RIB3, ERG20, GET3, FAD1, GSH1, GSH2, FOL2, HEM3, IDI1, UTR1, YEF1, POS5, NMA1, NMA2, CAB1, HEM2, FMN1, RIB4, RIB5, HEM4, HEM12

Subsystem: Cofactor and Prosthetic Group Biosynthesis